Glycosphingolipid biosynthesis - ganglio series in Xanthomonas campestris pv. campestris (strain B100)
Subsystem of Path2Models BMID000000141117, a genome-scale metabolic model of Xanthomonas campestris pv. campestris (strain B100). It holds 2 reactions and 1 gene.
The model assigns no subsystems; reactions are grouped by the KEGG pathway of their KEGG reaction, so a group may be only a fragment of its pathway. Arrows are two-way because the pipeline did not curate directions.

reaction | equation | compartment | EC | gene rule | PMID
(N-Acetylneuraminyl)-galactosylglucosylceramide N-acetylgalactosaminyltransferase | H(+) + UDP + beta-D-GalNAc-(1->4)-[alpha-Neu5Ac-(2->3)]-beta-D-Gal-(1->4)-beta-D-Glc-(1<->1')-Cer <-> UDP-N-acetyl-alpha-D-galactosamine + alpha-N-acetylneuraminyl-(2->3)-alpha-D-galactosyl-(1->4)-beta-D-glucosyl-(1<->1)-ceramide | intracellular | 2.4.1.165, 2.4.1.92 | xccb100_1262 | -
N-Acetyl-D-galactosaminyl-(N-acetylneuraminyl)-D-galactosyl-D- glucosylceramide N-acetylhexosaminohydrolase | H2O + beta-D-GalNAc-(1->4)-[alpha-Neu5Ac-(2->3)]-beta-D-Gal-(1->4)-beta-D-Glc-(1<->1')-Cer <-> N-acetyl-D-galactosamine + alpha-N-acetylneuraminyl-(2->3)-alpha-D-galactosyl-(1->4)-beta-D-glucosyl-(1<->1)-ceramide | intracellular | 3.2.1.52 | xccb100_1262 | -